AGORA2 Streptococcus pneumoniae GA05248: Arginine and proline metabolism
Organism: Streptococcus pneumoniae GA05248
13 reactions and 9 genes.

1. 5-deoxyadenosine nuclosidase (5DOAN)
   5-Deoxyadenosine + H2O → 5-deoxyribose + Adenine  (cytosol)

2. Adenosylmethionine Decarboxylase (ADMDC), EC 4.1.1.50
   S-Adenosyl-L-methionine + H+ → S-Adenosylmethioninamine + CO2  (cytosol)

3. Arginine deiminase (ARGDA), EC 3.5.3.6
   L-arginine + H2O → L-citrulline + Ammonium  (cytosol)
   Genes: CN49_RS13745

4. arginine decarboxylase (ARGDC), EC 4.1.1.19
   L-arginine + H+ → agmatinium(2+) + CO2  (cytosol)
   Genes: CN49_RS06540

5. Agmantine deiminase (AGMD), EC 3.5.3.12
   agmatinium(2+) + H2O → N-Carbamoylputrescine + Ammonium  (cytosol)
   Genes: CN49_RS06560

6. Carbamate kinase (CBMKr), EC 2.7.2.2
   ATP + CO2 + Ammonium ⇌ ADP + Carbamoyl phosphate + 2 H+  (cytosol)
   Genes: CN49_RS13755

7. L-Erythro-4-Hydroxyglutamate:2-Oxoglutarate Aminotransferase (EHGLAT), EC 2.6.1.1
   2-Oxoglutarate + erythro-4-hydroxy-L-glutamate(1-) → 4-hydroxy-2-oxoglutarate(2-) + L-glutamate  (cytosol)
   Genes: CN49_RS10010

8. glutamate 5-kinase (GLU5K), EC 2.7.2.11
   ATP + L-glutamate → ADP + L-Glutamate 5-phosphate  (cytosol)
   Genes: 760749.3.702.peg

9. Glutamate-5-semialdehyde dehydrogenase, reversible (G5SDr), EC 1.2.1.41
   L-Glutamate 5-phosphate + H+ + NADPH ⇌ L-Glutamate 5-semialdehyde + NADP+ + phosphate  (cytosol)
   Genes: 760749.3.703.peg

10. methylthioadenosine nucleosidase (MTAN), EC 3.2.2.16
   5-Methylthioadenosine + H2O → 5-Methylthio-D-ribose + Adenine  (cytosol)
   Genes: CN49_RS06910 and CN49_RS06910

11. ornithine transaminase (ORNTA), EC 2.6.1.13
   2-Oxoglutarate + Ornithine → L-Glutamate 5-semialdehyde + L-glutamate  (cytosol)

12. L-ProlineNADP+ 5-oxidoreductase (P5CRyr), EC 1.5.1.2
   NADP+ + L-proline ⇌ 1-Pyrroline-5-carboxylate + 2 H+ + NADPH  (cytosol)
   Genes: CN49_RS06620

13. L-ProlineNAD+ 5-Oxidoreductase (PRO1x), EC 1.5.1.2, 1.5.99.8
   NAD+ + L-proline → 1-Pyrroline-5-carboxylate + 2 H+ + NADH  (cytosol)
   Genes: CN49_RS06620

Genes: CN49_RS06560, CN49_RS13745, CN49_RS06540, CN49_RS13755, CN49_RS10010, 760749.3.703.peg, 760749.3.702.peg, CN49_RS06910, CN49_RS06620